Nitrogen metabolism in an organism or community that the file does not name
Subsystem of SRR9219925.asm1 (Gibbons-Lab/2021_microbiome_course_data), a genome-scale metabolic model of an organism or community that the file does not name. It holds 19 reactions and 16 genes.
The model file names no subsystems; reactions are grouped by the subsystem or pathway that their identifiers have in BiGG, VMH, KEGG or MetaCyc, so a group may be only a fragment of its pathway.

1. Agmatine deaminase, EC 3.5.3.12
   Agmatine + H2O → N-Carbamoylputrescine + Ammonium  (cytosol)
   Genes: k141_210_42

2. N-carbamoylputrescine amidohydrolase
   N-Carbamoylputrescine + 2 H2O + H+ → Bicarbonate + Ammonium + Putrescine  (cytosol)
   Genes: k141_210_43

3. Urea carboxylase, EC 6.3.4.6
   ATP + Bicarbonate + Urea ⇌ ADP + Allophanate + H+ + Phosphate  (cytosol)
   Genes: k141_462_30 or k141_97_3

4. Allophanate hydrolase, EC 3.5.1.54
   Allophanate + H2O + 3 H+ → 2 CO2 + 2 Ammonium  (cytosol)
   Genes: k141_462_30 or k141_97_2 or k141_97_3 or (k141_97_2 and k141_97_3)

5. Allantoinase, EC 3.5.2.5
   Allantoin + H2O → Allantoate + H+  (cytosol)
   Genes: k141_290_22 or k141_690_106

6. Allantoate amidinohydrolase
   Allantoate + H2O + 2 H+ → CO2 + Ammonium + S-ureidoglycine  (cytosol)

7. Ureidoglycine aminohydrolase
   H2O + S-ureidoglycine → Ammonium + (-)-Ureidoglycolate  (cytosol)
   Genes: k141_537_7

8. Ureidoglycolate hydrolase, EC 3.5.1.116, 3.5.3.19
   H2O + 2 H+ + (-)-Ureidoglycolate → CO2 + Glyoxylate + 2 Ammonium  (cytosol)

9. Carbamate kinase, EC 2.7.2.2
   ATP + CO2 + Ammonium ⇌ ADP + Carbamoyl phosphate + 2 H+  (cytosol)
   Genes: k141_77_1

10. NADH:flavorubredoxin oxidoreductase, EC 1.7.1.14
   H+ + Nicotinamide adenine dinucleotide - reduced + 2 Nitric oxide → H2O + Nitrous oxide + Nicotinamide adenine dinucleotide  (cytosol)
   Genes: k141_212_9

11. Nitrous oxide reductase (nadh), EC 1.7.99.6
   H+ + Nitrous oxide + Nicotinamide adenine dinucleotide - reduced → H2O + Nitrogen + Nicotinamide adenine dinucleotide  (cytosol)
   Genes: k141_308_5

12. Nitric oxide dioxygenase, EC 1.14.12.17
   Nicotinamide adenine dinucleotide - reduced + 2 Nitric oxide + 2 O2 → H+ + Nicotinamide adenine dinucleotide + 2 Nitrate  (cytosol)
   Genes: k141_608_42

13. Nitrate reductase (NADH), EC 1.7.1.1, 1.7.1.2
   H+ + Nicotinamide adenine dinucleotide - reduced + Nitrate → H2O + Nicotinamide adenine dinucleotide + Nitrite  (cytosol)
   Genes: k141_481_38 or k141_608_42

14. Nitrite reductase (NADH)
   4 H+ + 3 Nicotinamide adenine dinucleotide - reduced + Nitrite → H2O + 3 Nicotinamide adenine dinucleotide + Ammonium hydroxide  (cytosol)
   Genes: k141_213_54

15. Nitrite reductase (NADPH), EC 1.7.1.4
   4 H+ + 3 Nicotinamide adenine dinucleotide phosphate - reduced + Nitrite → H2O + 3 Nicotinamide adenine dinucleotide phosphate + Ammonium hydroxide  (cytosol)
   Genes: k141_213_54

16. Nitric oxide dioxygenase, EC 1.14.12.17
   Nicotinamide adenine dinucleotide phosphate - reduced + 2 Nitric oxide + 2 O2 → H+ + Nicotinamide adenine dinucleotide phosphate + 2 Nitrate  (cytosol)
   Genes: k141_608_42

17. Nitrite Reductase (Ubiquinole-8, periplasm)
   2 H+ [periplasm] + Nitrite [periplasm] + 3 Ubiquinol-8 [cytosol] → 2 H2O [periplasm] + Ammonium [periplasm] + 3 Ubiquinone-8 [cytosol]

18. Glutamate dehydrogenase (NAD), EC 1.4.1.2, 1.4.1.3, 1.4.1.4
   L-Glutamate + H2O + Nicotinamide adenine dinucleotide ⇌ 2-Oxoglutarate + 2 H+ + Nicotinamide adenine dinucleotide - reduced + Ammonia  (cytosol)
   Genes: k141_803_19

19. L-glutamate ferredoxin oxidoreductase, EC 1.4.7.1
   2-Oxoglutarate + 2 Reduced ferredoxin + L-Glutamine + 2 H+ → 2 Oxidized ferredoxin + 2 L-Glutamate  (cytosol)
   Genes: k141_462_16

Genes: k141_210_42, k141_290_22, k141_690_106, k141_462_30, k141_97_2, k141_97_3, k141_77_1, k141_210_43, k141_803_19, k141_462_16, k141_308_5, k141_212_9, k141_481_38, k141_608_42, k141_213_54, k141_537_7